A KEGG organism pathway
Organism: Cereibacter sphaeroides 2.4.1 (Prokaryotes > Bacteria > Alphaproteobacteria > Cereibacter)
Genes are placed on KEGG's reference pathway by orthology. The organism may not use every step.

Genes:
  mutS (RSP_1218): DNA mismatch repair protein MutS [K03555]
  mutL (RSP_1095): DNA mismatch repair protein MutL [K03572]
  RSP_2092: ATP-dependent DNA helicase, Rep family [K03657; EC 5.6.2.4]
  RSP_3756: DNA/RNA helicase, superfamily I [K03657; EC 5.6.2.4]
  xseA (RSP_1845): Exodeoxyribonuclease VII large subunit [K03601; EC 3.1.11.6]
  xseB (RSP_1136): Exodeoxyribonuclease VII small subunit [K03602; EC 3.1.11.6]
  RSP_0405: putative single-stranded DNA-specific exonuclease [K07462; EC 3.1.-.-]
  RSP_1793: single-strand binding protein [K03111]
  dnaE (RSP_3553): DNA polymerase III, alpha subunit [K02337; EC 2.7.7.7]
  RSP_1343: DNA polymerase III, beta subunit [K02338; EC 2.7.7.7]
  dnaX (RSP_0710): DNA polymerase III subunits gamma and tau [K02343; EC 2.7.7.7]
  RSP_0838: DNA polymerase III, delta subunit [K02340; EC 2.7.7.7]
  RSP_0674: DNA polymerase III, delta prime subunit [K02341; EC 2.7.7.7]
  RSP_0572: putative exonuclease [K02342; EC 2.7.7.7]
  dnaQ (RSP_1236): putative DNA polymerase III, epsilon subunit-related 3'-5' exonuclease [K02342; EC 2.7.7.7]
  RSP_2898: DNA polymerase III, chi subunit [K02339; EC 2.7.7.7]
  ligA (RSP_2622): DNA ligase [K01972; EC 6.5.1.2]
  RSP_1627: Putative N-6 adenine-specific DNA methylase [K06223; EC 2.1.1.72]
  RSP_2052: N6 adenine-specific DNA methyltransferase, D12 class [K06223; EC 2.1.1.72]
  RSP_3360: Adenine specific DNA methyltransferase, D12 class [K06223; EC 2.1.1.72]
  RSP_3635: putative adenine-specific DNA methyltransferase [K06223; EC 2.1.1.72]
  RSP_3769: Adenine-specific DNA methyltransferase [K06223; EC 2.1.1.72]

Name of this pathway: Mismatch repair - Cereibacter sphaeroides 2.4.1
KEGG pathway rsp03430
Class: Genetic Information Processing > Replication and repair
